# Nitrogen metabolism - Brucella melitensis ATCC 23457
KEGG pathway bmi00910
Organism: Brucella melitensis ATCC 23457 (Prokaryotes > Bacteria > Alphaproteobacteria > Brucella)
Genes are placed on KEGG's reference pathway by orthology. The organism may not use every step.
Class: Metabolism > Energy metabolism

## Denitrification, nitrate => nitrogen (module M00529, partly present)
(1) Nitrate <=> Nitrite. Nitrite + Acceptor + H2O <=> Nitrate + Reduced acceptor (R00798, EC 1.7.99.-). Catalysed by nitrate reductase / nitrite oxidoreductase, alpha subunit: BMEA_B0300; nitrate reductase / nitrite oxidoreductase, beta subunit: narH (BMEA_B0299); nitrate reductase gamma subunit: narI (BMEA_B0297).
(2) Nitrite => Nitric oxide. Nitric oxide + H2O + Ferricytochrome c <=> Nitrite + Ferrocytochrome c + H+ (R00783, EC 1.7.2.1). Catalysed by nitrite reductase (NO-forming): nirK (BMEA_B0261). Alternatively: Nitric oxide + H2O + Oxidized azurin <=> Nitrite + Reduced azurin + H+ (R00785, EC 1.7.2.1). Catalysed by nitrite reductase (NO-forming): nirK.
(3) Nitric oxide => Nitrous oxide. 2 Nitric oxide + 2 Ferrocytochrome c + 2 H+ <=> Nitrous oxide + 2 Ferricytochrome c + H2O (R00294, EC 1.7.2.5). Catalysed by nitric oxide reductase subunit C: BMEA_B0249; nitric oxide reductase subunit B: BMEA_B0250.
(4) Nitrous oxide => Nitrogen. Reaction R02804. No gene is listed for this step.

## Further reactions
* Nitrate => Nitrite. Nitrate + Hydroquinone <=> Nitrite + Quinone + H2O (R09497, EC 1.7.5.1). Catalysed by nitrate reductase / nitrite oxidoreductase, alpha subunit: BMEA_B0300; nitrate reductase / nitrite oxidoreductase, beta subunit: narH; nitrate reductase gamma subunit: narI.
* Ammonia => L-Glutamine. ATP + L-Glutamate + Ammonia <=> ADP + Orthophosphate + L-Glutamine (R00253, EC 6.3.1.2). Catalysed by glutamine synthetase: glnA (BMEA_A1045), BMEA_B0710, BMEA_B0746.
* L-Glutamate <=> Ammonia. L-Glutamate + NAD+ + H2O <=> 2-Oxoglutarate + Ammonia + NADH + H+ (R00243, EC 1.4.1.2). Catalysed by glutamate dehydrogenase: BMEA_A1869.
* L-Glutamate <=> Ammonia. L-Glutamate + NADP+ + H2O <=> 2-Oxoglutarate + Ammonia + NADPH + H+ (R00248, EC 1.4.1.13, 1.4.1.4). Catalysed by glutamate dehydrogenase (NADP+): BMEA_A0235; glutamate synthase (NADPH) large chain: BMEA_B0058; glutamate synthase (NADPH) small chain: gltD (BMEA_B0059).
* L-Glutamine => L-Glutamate. 2 L-Glutamate + NADP+ <=> L-Glutamine + 2-Oxoglutarate + NADPH + H+ (R00114, EC 1.4.1.13). Catalysed by glutamate synthase (NADPH) large chain: BMEA_B0058; glutamate synthase (NADPH) small chain: gltD.
* CO2 => HCO3-. HCO3- + H+ <=> CO2 + H2O (R10092, EC 4.2.1.1). Catalysed by carbonic anhydrase: BMEA_A1878, BMEA_B0767; carbonic anhydrase: BMEA_A1305.
* 2-Nitropropane => Nitrite. Ethylnitronate + Oxygen + Reduced FMN <=> Acetaldehyde + Nitrite + FMN + H2O (R00025, EC 1.13.12.16). Catalysed by nitronate monooxygenase: BMEA_B0809.

## Other genes on the map
* narK (BMEA_B0301): nitrite transporter [K02575]
